Phenylalanine, tyrosine and tryptophan biosynthesis in Wenzhouxiangella marina
Subsystem of KBase model GCF_001187785.1, a genome-scale metabolic model of Wenzhouxiangella marina. It holds 19 reactions and 17 genes.
The model file names no subsystems; reactions are grouped by the subsystem or pathway that their identifiers have in BiGG, VMH, KEGG or MetaCyc, so a group may be only a fragment of its pathway.

- ATP + Shikimate ⇌ ADP + H+ + 3-phosphoshikimate in the cytosol. ATP:shikimate 3-phosphotransferase (EC 2.7.1.71), encoded by WM2015_RS01470.
- Phosphoenolpyruvate + 3-phosphoshikimate ⇌ Phosphate + 5-O--1-Carboxyvinyl-3-phosphoshikimate in the cytosol. Phosphoenolpyruvate:3-phosphoshikimate 5-O-(1-carboxyvinyl)-transferase (EC 2.5.1.19), encoded by WM2015_RS06685.
- 5-O--1-Carboxyvinyl-3-phosphoshikimate → Phosphate + Chorismate in the cytosol. 5-O-(1-Carboxyvinyl)-3-phosphoshikimate phosphate-lyase (chorismate-forming) (EC 4.2.3.5), encoded by WM2015_RS10375.
- L-Glutamine + Chorismate → Pyruvate + L-Glutamate + H+ + Anthranilate in the cytosol. Chorismate pyruvate-lyase (amino-accepting) (EC 4.1.3.27), encoded by WM2015_RS03280 and WM2015_RS03275.
- Anthranilate + PRPP → PPi + H+ + N-5-phosphoribosyl-anthranilate in the cytosol. N-(5-Phospho-D-ribosyl)anthranilate:pyrophosphate phosphoribosyl-transferase (EC 2.4.2.18), encoded by WM2015_RS03285.
- N-5-phosphoribosyl-anthranilate ⇌ 1-(2-carboxyphenylamino)-1-deoxyribulose 5-phosphate in the cytosol. N-(5-Phospho-beta-D-ribosyl)anthranilate ketol-isomerase (EC 5.3.1.24), encoded by WM2015_RS10355.
- H+ + 1-(2-carboxyphenylamino)-1-deoxyribulose 5-phosphate → H2O + CO2 + Indoleglycerol phosphate in the cytosol. 1-(2-Carboxyphenylamino)-1-deoxy-D-ribulose-5-phosphate carboxy-lyase(cyclizing) (EC 4.1.1.48), encoded by WM2015_RS03290.
- Indoleglycerol phosphate ⇌ Glyceraldehyde3-phosphate + indol in the cytosol. (1S,2R)-1-C-(indol-3-yl)glycerol 3-phosphate D-glyceraldehyde-3-phosphate-lyase (EC 4.1.2.8, 4.2.1.20), encoded by WM2015_RS10350 and WM2015_RS10345.
- L-Serine + indol → H2O + L-Tryptophan in the cytosol. L-serine hydro-lyase (adding indole; L-tryptophan-forming) (EC 4.2.1.122, 4.2.1.20), encoded by WM2015_RS10350 and WM2015_RS10345.
- NH3 + Chorismate → H2O + Pyruvate + H+ + Anthranilate in the cytosol. chorismate pyruvate-lyase (amino-accepting; anthranilate-forming) (EC 4.1.3.27), encoded by WM2015_RS03280 and WM2015_RS03275.
- Chorismate → Prephenate in the cytosol. Chorismate pyruvatemutase (EC 5.4.99.5), no gene assigned.
- NAD + Prephenate → NADH + CO2 + p-hydroxyphenylpyruvate in the cytosol. Prephenate:NAD+ oxidoreductase(decarboxylating) (EC 1.3.1.12), encoded by WM2015_RS06145.
- NADP + Prephenate → NADPH + CO2 + p-hydroxyphenylpyruvate in the cytosol. Prephenate:NADP+ oxidoreductase(decarboxylating) (EC 1.3.1.13), encoded by WM2015_RS06145.
- H+ + Prephenate → H2O + CO2 + Phenylpyruvate in the cytosol. prephenate hydro-lyase (decarboxylating; phenylpyruvate-forming) (EC 4.2.1.51, 4.2.1.91), encoded by WM2015_RS06675.
- Oxaloacetate + Pretyrosine ⇌ L-Aspartate + Prephenate in the cytosol. L-arogenate:2-oxoglutarate aminotransferase (EC 2.6.1.57, 2.6.1.78), encoded by WM2015_RS06680.
- NADP + Shikimate ⇌ NADPH + H+ + 3-Dehydroshikimate in the cytosol. Shikimate:NADP+ 3-oxidoreductase (EC 1.1.1.25, 1.1.1.282), encoded by WM2015_RS01730.
- H2O + Phosphoenolpyruvate + D-Erythrose4-phosphate → Phosphate + DAHP in the cytosol. Phosphoenolpyruvate:D-erythrose-4-phosphate C-(1-carboxyvinyl)transferase (phosphate hydrolysing, 2-carboxy-2-oxoethyl-forming) (EC 2.5.1.54, 4.1.2.15), encoded by WM2015_RS10015.
- DAHP → Phosphate + 5-Dehydroquinate in the cytosol. 2-Dehydro-3-deoxy-D-arabino-heptonate 7-phosphate phosphate-lyase (cyclyzing) (EC 4.2.3.4), encoded by WM2015_RS01465.
- 5-Dehydroquinate → H2O + 3-Dehydroshikimate in the cytosol. 3-Dehydroquinate hydro-lyase (EC 4.2.1.10), encoded by WM2015_RS01800.

Genes: WM2015_RS10350, WM2015_RS10345, WM2015_RS01470, WM2015_RS06145, WM2015_RS01465, WM2015_RS03280, WM2015_RS03275, WM2015_RS01730, WM2015_RS06675, WM2015_RS10375, WM2015_RS06680, WM2015_RS10355, WM2015_RS03285, WM2015_RS06685, WM2015_RS01800, WM2015_RS10015, WM2015_RS03290